One subsystem of SRR9274774.asm1 (Gibbons-Lab/2021_microbiome_course_data), a genome-scale metabolic model of an organism or community that the file does not name: 6 reactions and 2 genes.
The model file names no subsystems; reactions are grouped by the subsystem or pathway that their identifiers have in BiGG, VMH, KEGG or MetaCyc, so a group may be only a fragment of its pathway.

reaction | equation | compartment | EC | gene rule | PMID
Hydroxymethylpyrimidine kinase (CTP) | 4-Amino-5-hydroxymethyl-2-methylpyrimidine + CTP -> 4-Amino-2-methyl-5-phosphomethylpyrimidine + CDP + H+ | cytosol | - | k141_24_20 | -
Hydroxymethylpyrimidine kinase (UTP) | 4-Amino-5-hydroxymethyl-2-methylpyrimidine + UTP -> 4-Amino-2-methyl-5-phosphomethylpyrimidine + H+ + UDP | cytosol | - | k141_24_20 | -
Hydroxymethylpyrimidine kinase (GTP) | 4-Amino-5-hydroxymethyl-2-methylpyrimidine + GTP -> 4-Amino-2-methyl-5-phosphomethylpyrimidine + GDP + H+ | cytosol | - | k141_24_20 | -
Phosphopantothenate-cysteine ligase | D-4'-Phosphopantothenate + CTP + L-Cysteine -> N-((R)-4-Phosphopantothenoyl)-L-cysteine + CDP + H+ + Phosphate | cytosol | 6.3.2.5 | k141_35_224 | -
5-hydroxybenzimidazole synthase | 5-amino-1-(5-phospho-D-ribosyl)imidazole -> 5-hydroxybenzimidazole + Formate + Ammonium + Phosphate | cytosol | - | - | -
5-hydroxybenzimidazole methyltransferase | 5-hydroxybenzimidazole + 2 S-Adenosyl-L-methionine + NADPH -> 2 S-Adenosyl-L-homocysteine + 5,6-Dimethylbenzimidazole + H2O + H+ + NADP+ | cytosol | - | - | -

Subsystem: Vitamins and Cofactor Biosynthesis